Transport, nucleus in an organism or community that the file does not name
Subsystem of test (arendma/Crekapp), a genome-scale metabolic model of an organism or community that the file does not name. It holds 28 reactions and 11 genes.

- AMP [cytosol] -> AMP [nucleus]. AMP transport, nucleus, no gene assigned.
- Hydrogen peroxide [cytosol] -> Hydrogen peroxide [nucleus]. hydrogen peroxide transport via diffusion, nucleus, no gene assigned.
- H2O [cytosol] -> H2O [nucleus]. water transport via diffusion, nucleus, no gene assigned.
- Ammonium [cytosol] -> Ammonium [nucleus]. Ammonium transporter, nucleus, encoded by A8HSA2 or Q6QBS6 or A0A2K3DWA2 or A0A2K3DW97 or A0A2K3DLL1 or A8J1H0 or A0A2K3CYM0 or A0A2K3DQF8 or Q6QBS7.
- O2 [cytosol] -> O2 [nucleus]. O2 transport (diffusion), nucleus, no gene assigned.
- Phosphate [cytosol] -> Phosphate [nucleus]. phosphate transport, nuclear, encoded by Q84X74.
- UDP [cytosol] -> UDP [nucleus]. udp intracellular transport, nucleus, no gene assigned.
- NAD+ [nucleus] -> NAD+ [cytosol]. NAD transport, nucleus, no gene assigned.
- ATP [cytosol] + H2O [cytosol] + UDP-glucose [cytosol] -> ADP [cytosol] + H+ [cytosol] + Phosphate [cytosol] + UDP-glucose [nucleus]. UDP-glucose ABC transporter, nuclear, encoded by A0A2K3CVM1.
- AMP [nucleus] -> AMP [cytosol]. AMP transport, nucleus (reversible), no gene assigned.
- Hydrogen peroxide [nucleus] -> Hydrogen peroxide [cytosol]. hydrogen peroxide transport via diffusion, nucleus (reversible), no gene assigned.
- H2O [nucleus] -> H2O [cytosol]. water transport via diffusion, nucleus (reversible), no gene assigned.
- Ammonium [nucleus] -> Ammonium [cytosol]. Ammonium transporter, nucleus (reversible), encoded by A8HSA2 or Q6QBS6 or A0A2K3DWA2 or A0A2K3DW97 or A0A2K3DLL1 or A8J1H0 or A0A2K3CYM0 or A0A2K3DQF8 or Q6QBS7.
- O2 [nucleus] -> O2 [cytosol]. O2 transport (diffusion), nucleus (reversible), no gene assigned.
- Phosphate [nucleus] -> Phosphate [cytosol]. phosphate transport, nuclear (reversible), encoded by Q84X74.
- UDP [nucleus] -> UDP [cytosol]. udp intracellular transport, nucleus (reversible), no gene assigned.
- 2-Dehydropantoate [cytosol] -> 2-Dehydropantoate [nucleus]. 2-Dehydropantoate transport, nucleus, no gene assigned.
- 2-Dehydropantoate [nucleus] -> 2-Dehydropantoate [cytosol]. 2-Dehydropantoate transport, nucleus (reversible), no gene assigned.
- S-Adenosyl-L-homocysteine [cytosol] -> S-Adenosyl-L-homocysteine [nucleus]. S-Adenosylhomocysteine transport, nucleus, no gene assigned.
- S-Adenosyl-L-homocysteine [nucleus] -> S-Adenosyl-L-homocysteine [cytosol]. S-Adenosylhomocysteine transport, nucleus (reversible), no gene assigned.
- S-Adenosyl-L-methionine [cytosol] -> S-Adenosyl-L-methionine [nucleus]. S-Adenosyl-L-methionine transport, nucleus, no gene assigned.
- S-Adenosyl-L-methionine [nucleus] -> S-Adenosyl-L-methionine [cytosol]. S-Adenosyl-L-methionine transport, nucleus (reversible), no gene assigned.
- Adenosine 5'-phosphosulfate [cytosol] -> Adenosine 5'-phosphosulfate [nucleus]. adenosine 5'-phosphosulfate transport, nucleus, no gene assigned.
- Adenosine 5'-phosphosulfate [nucleus] -> Adenosine 5'-phosphosulfate [cytosol]. adenosine 5'-phosphosulfate transport, nucleus (reversible), no gene assigned.
- GMP [cytosol] -> GMP [nucleus] + H+ [nucleus]. GMP transport, nucleus, no gene assigned.
- GMP [nucleus] + H+ [nucleus] -> GMP [cytosol]. GMP transport, nucleus (reversible), no gene assigned.
- Sulfate [cytosol] -> Sulfate [nucleus]. sulfate transport, nucleus, no gene assigned.
- Sulfate [nucleus] -> Sulfate [cytosol]. sulfate transport, nucleus (reversible), no gene assigned.